# Cardiolipin Biosynthesis CL(18:0/18:2(9Z,12Z)/18:0/20:3(11Z,14Z,17Z)) (SMP0650107)

Organism: Rattus norvegicus
Category: Metabolite Pathway / Metabolic

## Description
Cardiolipin (CL) is an important component of the inner mitochondrial membrane where it constitutes about 20% of the total lipid composition. It is essential for the optimal function of numerous enzymes that are involved in mitochondrial energy metabolism (Wikipedia). Cardiolipin biosynthesis occurs mainly in the mitochondria, but there also exists an alternative synthesis route for CDP-diacylglycerol that takes place in the endoplasmic reticulum. This second route may supplement this pathway. All membrane-localized enzymes are coloured dark green in the image. First, dihydroxyacetone phosphate (or glycerone phosphate) from glycolysis is used by the cytosolic enzyme glycerol-3-phosphate dehydrogenase [NAD(+)] to synthesize sn-glycerol 3-phosphate. Second, the mitochondrial outer membrane enzyme glycerol-3-phosphate acyltransferase esterifies an acyl-group to the sn-1 position of sn-glycerol 3-phosphate to form 1-acyl-sn-glycerol 3-phosphate (lysophosphatidic acid or LPA). Third, the enzyme 1-acyl-sn-glycerol-3-phosphate acyltransferase converts LPA into phosphatidic acid (PA or 1,2-diacyl-sn-glycerol 3-phosphate) by esterifying an acyl-group to the sn-2 position of the glycerol backbone. PA is then transferred to the inner mitochondrial membrane to continue cardiolipin synthesis. Fourth, magnesium-dependent phosphatidate cytidylyltransferase catalyzes the conversion of PA into CDP-diacylglycerol. Fifth, CDP-diacylglycerol--glycerol-3-phosphate 3-phosphatidyltransferase synthesizes phosphatidylglycerophosphate (PGP). Sixth, phosphatidylglycerophosphatase and protein-tyrosine phosphatase dephosphorylates PGP to form phosphatidylglycerol (PG). Last, cardiolipin synthase catalyzes the synthesis of cardiolipin by transferring a phosphatidyl group from a second CDP-diacylglycerol to PG. It requires a divalent metal cation cofactor.